A KEGG organism pathway
Organism: Thauera sp. JM12B12 (Prokaryotes > Bacteria > Betaproteobacteria > Thauera)
The steps and any description are KEGG's general ones. This genome's genes are matched to them by orthology.
Only part of this genome's gene assignments is listed here.

[Reactions]
  dTDP-glucose => dTDP-4-oxo-6-deoxy-D-glucose. dTDP-glucose <=> dTDP-4-oxo-6-deoxy-D-glucose + H2O (R06513, EC 4.2.1.46). Catalysed by dTDP-glucose 4,6-dehydratase: rfbB (AAG895_09200).

Name of this pathway: Biosynthesis of vancomycin group antibiotics - Thauera sp. JM12B12
KEGG pathway thaj01055
Class: Metabolism > Metabolism of terpenoids and polyketides
